SRR9206143.asm1 (Gibbons-Lab/2021_microbiome_course_data): Tyrosine, Tryptophan, and Phenylalanine Metabolism
Organism: an organism or community that the file does not name
21 reactions and 28 genes.
The model file names no subsystems; reactions are grouped by the subsystem or pathway that their identifiers have in BiGG, VMH, KEGG or MetaCyc, so a group may be only a fragment of its pathway.

1. 3-deoxy-D-arabino-heptulosonate 7-phosphate synthetase, EC 2.5.1.54
   D-Erythrose 4-phosphate + H2O + Phosphoenolpyruvate -> 2-Dehydro-3-deoxy-D-arabino-heptonate 7-phosphate + Phosphate  (cytosol)
   Genes: k141_31_57

2. 3-dehydroquinate synthase, EC 4.2.3.4
   2-Dehydro-3-deoxy-D-arabino-heptonate 7-phosphate -> 3-Dehydroquinate + Phosphate  (cytosol)
   Genes: k141_25_15 or k141_37_67

3. 3-dehydroquinate dehydratase, irreversible, EC 4.2.1.10
   3-Dehydroquinate -> 3-Dehydroshikimate + H2O  (cytosol)
   Genes: k141_111_3 or k141_37_67 or k141_53_141

4. Shikimate dehydrogenase, EC 1.1.1.25, 1.1.1.282
   3-Dehydroshikimate + H+ + NADPH <-> NADP+ + Shikimate  (cytosol)
   Genes: k141_37_67 or k141_43_9

5. Shikimate kinase, EC 2.7.1.71
   ATP + Shikimate -> ADP + H+ + Shikimate 5-phosphate  (cytosol)
   Genes: k141_25_15 or k141_37_67 or k141_65_44

6. 3-phosphoshikimate 1-carboxyvinyltransferase, EC 2.5.1.19
   Phosphoenolpyruvate + Shikimate 5-phosphate <-> 5-O-(1-Carboxyvinyl)-3-phosphoshikimate + Phosphate  (cytosol)
   Genes: k141_37_67

7. Chorismate synthase, EC 4.2.3.5
   5-O-(1-Carboxyvinyl)-3-phosphoshikimate -> Chorismate + Phosphate  (cytosol)
   Genes: k141_61_19

8. Anthranilate synthase, EC 4.1.3.27
   Chorismate + L-Glutamine -> Anthranilate + L-Glutamate + H+ + Pyruvate  (cytosol)
   Genes: k141_140_82 or k141_140_83 or (k141_140_82 and k141_140_83) or (k141_140_82 and k141_140_84)

9. Anthranilate phosphoribosyltransferase, EC 2.4.2.18
   Anthranilate + 5-Phospho-alpha-D-ribose 1-diphosphate -> Diphosphate + N-(5-Phospho-D-ribosyl)anthranilate  (cytosol)
   Genes: k141_140_82 or k141_140_83 or k141_140_84

10. Phosphoribosylanthranilate isomerase (irreversible), EC 5.3.1.24
   N-(5-Phospho-D-ribosyl)anthranilate -> 1-(2-Carboxyphenylamino)-1-deoxy-D-ribulose 5-phosphate  (cytosol)
   Genes: k141_140_85 or k141_140_86 or k141_73_26

11. Indole-3-glycerol-phosphate synthase, EC 4.1.1.48
   1-(2-Carboxyphenylamino)-1-deoxy-D-ribulose 5-phosphate + H+ -> C'-(3-Indolyl)-glycerol 3-phosphate + CO2 + H2O  (cytosol)
   Genes: k141_140_83 or k141_140_85 or k141_140_86

12. Tryptophan synthase (indoleglycerol phosphate), EC 4.2.1.20
   C'-(3-Indolyl)-glycerol 3-phosphate + L-Serine -> Glyceraldehyde 3-phosphate + H2O + L-Tryptophan  (cytosol)
   Genes: k141_140_81 or k141_140_87 or (k141_140_81 and k141_140_87) or (k141_140_87 and k141_7_16) or (k141_140_81 and k141_140_87 and k141_7_16)

13. Tryptophanase (L-tryptophan), EC 4.1.99.1
   H2O + L-Tryptophan <-> Indole + Ammonium + Pyruvate  (cytosol)
   Genes: k141_128_20

14. Tryptophan synthase (indole), EC 4.2.1.122, 4.2.1.20
   Indole + L-Serine -> H2O + L-Tryptophan  (cytosol)
   Genes: k141_140_81 or k141_7_16 or (k141_140_81 and k141_140_87)

15. Tryptophan synthase (indoleglycerol phosphate), EC 4.1.2.8, 4.2.1.20
   C'-(3-Indolyl)-glycerol 3-phosphate -> Glyceraldehyde 3-phosphate + Indole  (cytosol)
   Genes: k141_140_81 or k141_140_87 or (k141_140_81 and k141_140_87)

16. Phenylalanine transaminase, EC 2.6.1.1, 2.6.1.5, 2.6.1.57, 2.6.1.9
   2-Oxoglutarate + L-Phenylalanine <-> L-Glutamate + Phenylpyruvate  (cytosol)
   Genes: k141_117_31 or k141_117_59 or k141_128_7 or k141_141_80 or k141_18_186 or k141_31_58 or k141_36_37 or (k141_140_66 and k141_141_80)

17. Tyrosine transaminase, EC 2.6.1.1, 2.6.1.5, 2.6.1.57, 2.6.1.9
   2-Oxoglutarate + L-Tyrosine <-> 3-(4-Hydroxyphenyl)pyruvate + L-Glutamate  (cytosol)
   Genes: k141_117_31 or k141_128_7 or k141_141_80 or k141_18_186 or k141_31_58 or k141_36_37 or (k141_140_66 and k141_141_80)

18. Tyrosine transaminase  irreversible, EC 2.6.1.1, 2.6.1.5, 2.6.1.57, 2.6.1.9
   3-(4-Hydroxyphenyl)pyruvate + L-Glutamate -> 2-Oxoglutarate + L-Tyrosine  (cytosol)
   Genes: k141_117_31 or k141_117_59 or k141_36_37

19. Chorismate mutase, EC 5.4.99.5
   Chorismate -> Prephenate  (cytosol)
   Genes: k141_31_56 or k141_31_57 or k141_31_59

20. Prephenate dehydrogenase, EC 1.3.1.12
   NAD+ + Prephenate -> 3-(4-Hydroxyphenyl)pyruvate + CO2 + NADH  (cytosol)
   Genes: k141_31_56

21. Prephenate dehydratase, EC 4.2.1.51, 4.2.1.91
   H+ + Prephenate -> CO2 + H2O + Phenylpyruvate  (cytosol)
   Genes: k141_31_59